Nicotinate and nicotinamide metabolism in Homo sapiens
Subsystem of blankName (saracardoso/Metabolic_Models), a genome-scale metabolic model of Homo sapiens. It holds 32 reactions and 48 genes.

1. MAR00712, EC 1.1.1.42
   isocitrate + NADP+ → AKG + CO2 + NADPH  (peroxisome)
   Genes: IDH1 or IDH2
   Evidence: PMID 15173171, 10521434 Closed in the default model.

2. MAR03992, EC 1.6.2.2
   2 ferricytochrome B5 + NADH → 2 ferrocytochrome B5 + H+ + NAD+  (cytosol)
   Genes: CYB5R4 or CYB5R3 or CYB5R1 or CYB5R2 or CYB5R5
   Evidence: PMID 2500149, 6841358, 7294831, 8143727 Closed in the default model.

3. MAR04228, EC 1.13.11.6
   3-hydroxyanthranilate + O2 → 2-amino-3-carboxymuconate semialdehyde + H+  (cytosol)
   Genes: HAAO
   Evidence: PMID 12007609

4. MAR04263, EC 3.6.1.22
   H2O + NAD+ → AMP + 2 H+ + nicotinamide D-ribonucleotide  (cytosol)
   Genes: NUDT12 Closed in the default model.

5. MAR04259, EC 3.5.1.42
   H2O + nicotinamide D-ribonucleotide → H+ + NH3 + nicotinate ribonucleotide  (cytosol)
   Evidence: PMID 7021549

6. MAR04252, EC 3.1.3.5
   H2O + nicotinate ribonucleotide → nicotinate D-ribonucleoside + Pi  (cytosol)
   Genes: ACP3 or NT5C2 or NT5C1A or NT5C3A or NT5C or NT5E or NT5C3B or RBAK or NT5C1B or NT5M or NT5C1B-RDH14
   Evidence: PMID 11690631, 17405878, 6284244, 7999131

7. MAR04253
   ATP + nicotinate D-ribonucleoside → ADP + H+ + nicotinate ribonucleotide  (cytosol)
   Genes: NMRK2 or NMRK1

8. MAR04254, EC 2.4.2.11
   H+ + nicotinate + PRPP ⇌ nicotinate ribonucleotide + PPi  (cytosol)
   Genes: NAPRT
   Evidence: PMID 17604275

9. MAR04257, EC 2.7.7.1, 2.7.7.18
   ATP + H+ + nicotinate ribonucleotide → deamido-NAD + PPi  (cytosol)
   Genes: NMNAT2 or NMNAT3 or NMNAT1 Closed in the default model.

10. MAR04255, EC 3.6.1.22, 3.6.1.9
   deamido-NAD + H2O → AMP + 2 H+ + nicotinate ribonucleotide  (cytosol)
   Genes: NUDT12 or ENPP3 or ENPP1
   Evidence: PMID 11579996, 11946484 Closed in the default model.

11. MAR04260, EC 6.3.5.1
   ATP + deamido-NAD + glutamine + H2O → AMP + glutamate + H+ + NAD+ + PPi  (cytosol)
   Genes: NADSYN1
   Evidence: PMID 11947665, 12547821, 2107886 Closed in the default model.

12. MAR04261, EC 6.3.5.1
   ATP + deamido-NAD + NH3 → AMP + NAD+ + PPi  (cytosol)
   Genes: NADSYN1 Closed in the default model.

13. MAR04662, EC 2.4.2.1
   nicotinate D-ribonucleoside + Pi → H+ + nicotinate + ribose-1-phosphate  (cytosol)
   Genes: PNP
   Evidence: PMID 2301, 37803

14. MAR08791, EC 2.4.2.1
   H+ + nicotinamide + ribose-1-phosphate ⇌ nicotinamide ribonucleoside + Pi  (cytosol)
   Genes: PNP

15. MAR04265, EC 2.7.1.22
   ATP + nicotinamide ribonucleoside → ADP + H+ + nicotinamide D-ribonucleotide  (cytosol)
   Genes: NMRK2 or NMRK1

16. MAR04262, EC 2.4.2.12
   nicotinamide D-ribonucleotide + PPi → H+ + nicotinamide + PRPP  (cytosol)
   Genes: NAMPT
   Evidence: PMID 12555668, 1443581, 14612543, 4344987, 6176238 Closed in the default model.

17. MAR07676, EC 2.1.1.1
   nicotinamide + SAM → 1-methylnicotinamide + SAH  (cytosol)
   Genes: NNMT

18. MAR04251, EC 2.4.2.19
   2 H+ + PRPP + quinolinate → CO2 + nicotinate ribonucleotide + PPi  (cytosol)
   Genes: QPRT
   Evidence: PMID 17868694 Closed in the default model.

19. MAR04264, EC 3.1.3.5
   H2O + nicotinamide D-ribonucleotide → nicotinamide ribonucleoside + Pi  (cytosol)
   Genes: ACP3 or NT5C2 or NT5C1A or NT5C3A or NT5C or NT5E or NT5C3B or NT5C1B or NT5M or NT5C1B-RDH14 Closed in the default model.

20. Nicotinamide-Nucleotide Adenylyltransferase (MAR01542), EC 2.7.4.6
   ATP + H+ + nicotinamide D-ribonucleotide → NAD+ + PPi  (cytosol)
   Genes: NMNAT2 or NMNAT3

21. MAR04267, EC 2.7.7.1
   ATP + H+ + nicotinamide D-ribonucleotide → NAD+ + PPi  (mitochondria)
   Genes: NMNAT2 or NMNAT3 or NMNAT1 Closed in the default model.

22. MAR04269, EC 2.7.1.23
   ATP + NAD+ → ADP + H+ + NADP+  (cytosol)
   Genes: NADK or NADK2
   Evidence: PMID 11594753

23. MAR04270, EC 3.1.3.2
   H2O + NADP+ → NAD+ + Pi  (cytosol)
   Genes: ACP3 or ACP5 or ACP4 or ACP1 or PXYLP1 or ACP6 or ACP7 Closed in the default model.

24. MAR04276, EC 2.7.7.1
   ATP + H+ + nicotinate ribonucleotide → deamido-NAD + PPi  (nucleus)
   Genes: NMNAT1 Closed in the default model.

25. MAR04278, EC 6.3.5.1
   ATP + deamido-NAD + NH3 → AMP + NAD+ + PPi  (nucleus)
   Genes: NADSYN1 Closed in the default model.

26. MAR07142, EC 3.2.2.5
   H2O + NAD+ → ADP-ribose + H+ + nicotinamide  (extracellular)
   Genes: CD38 or BST1 Closed in the default model.

27. MAR07143, EC 3.2.2.5
   H2O + NAD+ → ADP-ribose + H+ + nicotinamide  (cytosol)
   Genes: CD38 or BST1 Closed in the default model.

28. MAR07623, EC 2.4.2.31
   [protein]-L-arginine + NAD+ → [protein]-omega-N-(ADP-D-ribosyl)-L-arginine + H+ + nicotinamide  (cytosol)
   Genes: SIRT6 or ART4 or ART1 or ART3 or ART5 Closed in the default model.

29. MAR07625, EC 2.4.2.31
   [protein]-L-arginine + H2O + NAD+ → [protein] + H+ + N(omega)-(ADP-D-ribosyl)-L-arginine + nicotinamide  (cytosol)
   Genes: SIRT6 or ART4 or ART1 or ART3 or ART5 Closed in the default model.

30. MAR07627, EC 3.2.2.5
   H2O + NADP+ → ADP-ribose-2-phosphate + H+ + nicotinamide  (cytosol)
   Genes: CD38 or BST1 Closed in the default model.

31. MAR08788, EC 3.2.2.5
   H2O + NADP+ → ADP-ribose-2-phosphate + H+ + nicotinamide  (extracellular)
   Genes: CD38 or BST1

32. MAR08790, EC 2.7.7.1
   ATP + H+ + nicotinamide D-ribonucleotide → NAD+ + PPi  (nucleus)
   Genes: NMNAT1 Closed in the default model.